1284686.3 (emmamglass/ProbioticsAndWomensHealth), a genome-scale metabolic model of Anaerococcus lactolyticus S7-1-13: subsystems with one or two reactions
The model file names no subsystems; reactions are grouped by the subsystem or pathway that their identifiers have in BiGG, VMH, KEGG or MetaCyc, so a group may be only a fragment of its pathway.
Gene identifiers with a prefix, such as clt:CM240_1282, appear to be sequence matches in KEGG and can belong to other species.

superpathway of seleno-compound metabolism
- Selenide + O-Acetyl-L-serine <-> Selenocysteine + Acetate in the cytosol. O3-Acetyl-L-serine acetate-lyase (adding hydrogen sulfide) (EC 2.5.1.47), encoded by clt:CM240_1282 or apr:Apre_0955.

molybdenum cofactor biosynthesis
- Molybdate + 5'-O-{[({[(5aR,8R,9aR)-2-amino-4-oxo-6-sulfanyl-7-sulfido-3,5,5a,8,9a,10-hexahydro-4H-pyrano[3,2-g]pteridin-8-yl]methoxy}phosphinato)oxy]phosphinato}adenosine + H+ <-> Mo-molybdopterin + AMP + H2O in the cytosol. Adenylyl-Molybdopterin:Molybdate Molybdate Transferase (Amp-Forming) (EC 2.10.1.1), encoded by aai:AARI_04680 or iva:Isova_2221.

glycerol degradation V
- Phosphoenolpyruvate + Glycerone -> Glycerone-phosphate + Pyruvate in the cytosol. Phosphoenolpyruvate:glycerone phosphotransferase (EC 2.7.1.121), encoded by amyc:CU254_31160 or frn:F1C15_02330 or ccoh:SAMEA4530647_1545.

Styrene degradation
- Acrylamide + H2O -> Acrylate + NH3 in the cytosol. Acrylamidase (EC 3.5.1.4), encoded by lagg:B0E33_10030.

fatty acid beta-oxidation II (peroxisome)
- O2 + Hexanoyl-CoA -> H2O2 + (2E)-Hexenoyl-CoA in the cytosol. Acyl-Coa Oxidase (EC 1.3.3.6), encoded by apr:Apre_1356 or ctc:CTC_01387 or fnu:FN1424.

Inositol phosphate metabolism
- scyllo-Inositol + NADP <-> 2-Inosose + NADPH + H+ in the cytosol. scyllo-inositol:NADP+ oxidoreductase (EC 1.1.1.-, 1.1.1.371), encoded by apr:Apre_0199.
- (+)-chiro-inositol + NAD <-> (2R,3R,4S,5S,6R)-2,3,4,5,6-pentahydroxycyclohexanone + NADH + H+ in the cytosol. D-Chiro-Inositol:Nad+ Oxidoreductase (EC 1.1.1.18, 1.1.1.369), encoded by acac:EYQ97_12205.

Aminoacyl-tRNA biosynthesis
- Glu-tRNA(Gln) + H2O + ATP + L-Glutamine <-> Gln-tRNA(Gln) + ADP + Phosphate + L-Glutamate + H+ in the cytosol. Glu-Trna(Gln):L-Glutamine Amido-Ligase(Adp-Forming) (EC 6.3.5.7), encoded by apr:Apre_0980 or apr:Apre_0978 or apr:Apre_0979.
- Asn-tRNA(Asn) + ADP + Phosphate + L-Glutamate + 2 H+ <-> Asp-tRNA(Asn) + H2O + ATP + L-Glutamine in the cytosol. Asp-tRNA(Asn):L-glutamine amido-ligase (ADP-forming) (EC 6.3.5.6), encoded by apr:Apre_0980 or apr:Apre_0978 or apr:Apre_0979.

base-degraded thiamine salvage
- NH3 + Toxopyrimidine -> (4-amino-2-methylpyrimidin-5-yl)methanaminium + H2O + H+ in the cytosol. 4-amino-5-aminomethyl-2-methylpyrimidine aminohydrolase (EC 3.5.99.2), encoded by csq:CSCA_2523.

Carbon fixation in photosynthetic organisms
- D-fructose-6-phosphate + Glyceraldehyde3-phosphate <-> D-Xylulose5-phosphate + D-Erythrose4-phosphate in the cytosol. Transketolase, Putative (EC 2.2.1.1), encoded by apr:Apre_1616 or apv:Apar_0129.
- D-Erythrose4-phosphate + Glycerone-phosphate <-> Sedoheptulose 1,7-bisphosphate in the cytosol. Sedoheptulose 1,7-Bisphosphate D-Glyceraldehyde-3-Phosphate-Lyase (EC 4.1.2.-, 4.1.2.13), encoded by phar:NCTC13077_01373 or apr:Apre_0749.

Drug metabolism - cytochrome P450
- Aldophosphamide + GSH <-> 4-Glutathionyl cyclophosphamide + H2O in the cytosol. 4-Glutathionyl Cyclophosphamide Hydrolase (EC 2.5.1.18), encoded by chon:NIES4102_02950.

Arachidonic acid metabolism
- 15(S)-HPETE + 2 GSH -> Oxidized glutathione + 15(S)-HETE + H2O in the cytosol. Glutathione: 15-HPETE oxidoreductase (EC 1.11.1.9), encoded by apr:Apre_0282.
- 5(S)-HPETE + 2 GSH -> 5-HETE + H2O + Oxidized glutathione in the cytosol. Glutathione: 5-HPETE oxidoreductase (EC 1.11.1.9), encoded by apr:Apre_0282.

Lipopolysaccharide biosynthesis
- kdo2-lipid a + ACP <-> Lauroyl-KDO2-lipid IV(A) + Myristoyl-ACP in the cytosol. Endotoxin Synthesis (myristoyl transferase) (EC 2.3.1.-), encoded by btrh:F543_17070.

Taurine and hypotaurine metabolism
- Phosphate + Acetyl-CoA <-> Acetylphosphate + CoA in the cytosol. Acetyl-Coa:Phosphate Acetyltransferase (EC 2.3.1.8), encoded by apr:Apre_1724.
- ATP + Acetate <-> ADP + Acetylphosphate in the cytosol. Acetate Kinase (Ec:2.7.2.1) (EC 2.7.2.15), encoded by apr:Apre_0655.

Sphingolipid metabolism
- Sulfatide + H2O <-> Cerebroside + Sulfate + H+ in the cytosol. Sulfatide sulfohydrolase (EC 3.1.6.1, 3.1.6.8), encoded by bvo:Pan97_13920 or gim:F1728_04980.
- 5-acetamido-3,5-dideoxy-D-glycero-beta-D-galacto-non-2-ulopyranosonate + Cerebroside <-> GM4 + H2O in the cytosol. Acylneuraminyl hydrolase (EC 3.2.1.18), encoded by tde:TDE0471.

Caprolactam degradation
- 2-Oxepanone + H2O -> 6-Hydroxyhexanoate + H+ in the cytosol. epsilon-Caprolactone lactonohydrolase (EC 3.1.1.-, 3.1.1.17), encoded by fma:FMG_1381 or lmoi:VV02_16325.

Naphthalene degradation
- (2-Naphthyl)methanol + NAD <-> 2-Naphthaldehyde + NADH + H+ in the cytosol. Alcohol:Nad+ Oxidoreductase (EC 1.1.1.1), encoded by ock:EXM22_12425.
- 1-Naphthalenemethanol + NAD <-> 1-Naphthaldehyde + NADH + H+ in the cytosol. 1-Hydroxymethylnaphthalene:Nad+ Oxidoreductase (EC 1.1.1.1), encoded by ock:EXM22_12425.

Tyrosine metabolism
- 3,4-Dihydroxymandelaldehyde + NADH + H+ <-> 3,4-Dihydroxyphenylethyleneglycol + NAD in the cytosol. 3,4-Dihydroxyphenylglycolaldehyde Reductase (EC 1.1.1.1), encoded by ock:EXM22_12425.
- 2 p-hydroxyphenylpyruvate + O2 -> 2 4-Hydroxyphenylacetate + 2 CO2 in the cytosol. 4-Hydroxyphenylpyruvate:oxygen oxidoreductase (decarboxylating) (EC 1.2.3.13), no gene assigned.

Ether lipid metabolism
- Plasmenylethanolamine + H2O <-> Aminoethanol + 2-Acyl-1-(1-alkenyl)-sn-glycero-3-phosphate + H+ in the cytosol. R07385 (EC 3.1.4.4), encoded by dwd:DSCW_55880.

Biosynthesis of siderophore group nonribosomal peptides
- Isochorismate -> SALC + Pyruvate in the cytosol. Isochorismate Pyruvate-Lyase (Salicylate-Forming) (EC 4.2.99.21), encoded by csb:CLSA_c16880.
- H2O + Isochorismate <-> 2,3-Dihydroxy-2,3-dihydrobenzoate + Pyruvate in the cytosol. Isochorismate pyruvate-hydrolase (EC 3.3.2.1), encoded by acac:EYQ97_15765.

Fluorobenzoate degradation
- 5-Fluoromuconolactone + H2O <-> F- + 2 H+ + Maleylacetate in the cytosol. 5-fluoromuconolactone lactonohydrolase (EC 3.1.1.45), encoded by dpg:DESPIGER_0862.
- 4-Fluoromuconolactone + H2O <-> 2 H+ + F- + Maleylacetate in the cytosol. 4-fluoromuconolactone lactonohydrolase (EC 3.1.1.45), encoded by dpg:DESPIGER_0862.

Toluene degradation
- 2-Chloro-5-methyl-cis-dienelactone + H2O <-> 2-Chloro-5-methylmaleylacetate + H+ in the cytosol. Dienelactone Hydrolase (EC 3.1.1.45), encoded by dpg:DESPIGER_0862.
- 3-Chloro-2-methylmaleylacetate + H+ -> 3-Chloro-2-methyldienelactone + H2O in the cytosol. Dienelactone Hydrolase (EC 3.1.1.45), encoded by dpg:DESPIGER_0862.

Butirosin and neomycin biosynthesis
- NADPH + FMN + H+ <-> NADP + FMNH2 in the cytosol. FMN reductase (EC 1.5.1.-, 1.5.1.29, 1.5.1.38), encoded by eri:EEI45_08505.

Biosynthesis of ansamycins
- Aminofructose 6-phosphate + ribose-5-phosphate <-> Iminoerythrose 4-phosphate + Sedoheptulose7-phosphate in the cytosol. 1-deoxy-1-imino-D-erythrose 4-phosphate synthase (EC 2.2.1.1), encoded by apr:Apre_1616 or apv:Apar_0129.

Histidine metabolism
- phosphoribulosylformimino-AICAR-phosphate + L-Glutamine -> D-erythro-imidazol-glycerol-phosphate + AICAR + L-Glutamate + H+ in the cytosol. GLUTAMIDOTRANS-RXN (EC 2.4.2.-, 4.1.3.-, 4.3.2.10), encoded by ckl:CKL_1300.
- Imidazole acetaldehyde + H2O + NAD <-> 4-Imidazoleacetate + NADH + 2 H+ in the cytosol. Imidazole acetaldehyde:NAD+ oxidoreductase (EC 1.2.1.3), encoded by apr:Apre_0503.

Glycosphingolipid biosynthesis - ganglio series
- GM2 + H2O <-> GM3 + N-Acetyl-beta-D-galactosamine in the cytosol. N-Acetyl-D-galactosaminyl-(N-acetylneuraminyl)-D-galactosyl-D- glucosylceramide N-acetylhexosaminohydrolase (EC 3.2.1.52), encoded by strn:SNAG_1586.

Streptomycin biosynthesis
- D-Glucose + ATP <-> ADP + H+ + D-glucose-6-phosphate in the cytosol. Hexokinase (EC 2.7.1.1, 2.7.1.2), encoded by myl:C3E77_01360 or apr:Apre_0894.
- L-Inositol + NAD <-> 2-Inosose + NADH + H+ in the cytosol. myo-Inositol:NAD+ 2-oxidoreductase (EC 1.1.1.18), encoded by acac:EYQ97_12205.

Phenylpropanoid biosynthesis
- 5-Hydroxyferuloyl-CoA + S-Adenosyl-L-methionine <-> Sinapoyl-CoA + S-Adenosyl-homocysteine + H+ in the cytosol. S-Adenosyl-L-Methionine:Caffeoyl-Coa 3-O-Methyltransferase (EC 2.1.1.104), encoded by fnu:FN0314.

unsaturated, even numbered fatty acid beta-oxidation
- 3-Hydroxybutanoyl-CoA <-> H2O + Crotonyl-CoA in the cytosol. Atech2 (EC 4.2.1.119, 4.2.1.17, 4.2.1.55), encoded by caq:IM40_01880.

Primary bile acid biosynthesis
- (25R)-3alpha,7alpha-Dihydroxy-5beta-cholestanoyl-CoA <-> (25S)-3alpha,7alpha-Dihydroxy-5beta-cholestanoyl-CoA in the cytosol. 3alpha,7alpha-dihydroxy-5beta-cholestanoyl-CoA 25-epimerase (EC 5.1.99.4), encoded by emt:CPZ25_000120.
- (25R)-3alpha,7alpha,12alpha-Trihydroxy-5beta-cholestan-26-oyl-CoA <-> (25S)-3alpha,7alpha,12alpha-Trihydroxy-5beta-cholestan-26-oyl-CoA in the cytosol. 3alpha,7alpha,12alpha-trihydroxy-5beta-cholestan-26-oyl-CoA25-epimerase (EC 5.1.99.4), encoded by emt:CPZ25_000120.

Synthesis and degradation of ketone bodies
- HMG-CoA -> Acetoacetate + Acetyl-CoA in the cytosol. Hydroxymethylglutaryl Coenzyme A Lyase (EC 4.1.3.4), encoded by sagu:CDO87_23420.

Steroid hormone biosynthesis
- Estrone 3-sulfate + H2O -> Estrone + Sulfate + H+ in the cytosol. Estrone 3-sulfate sulfohydrolase (EC 3.1.6.1, 3.1.6.2), encoded by gim:F1728_04980.

cyanate degradation
- H+ + H2CO3 <-> H2O + CO2 in the cytosol. Carbonic acid hydro-lyase (EC 4.2.1.1), encoded by mei:Msip34_0490.

acetyl-CoA fermentation to butanoate II
- 3-Hydroxybutanoyl-CoA + NADP <-> NADPH + H+ + Acetoacetyl-CoA in the cytosol. (S)-3-Hydroxybutanoyl-CoA:NADP+ oxidoreductase (EC 1.1.1.157, 1.1.1.36), encoded by apr:Apre_1352.

nitrate reduction V (assimilatory)
- 3 NADH-P-OR-NOP + 4 H+ + Nitrite <-> 3 NAD(P)+ + 2 H2O + NH3 in the cytosol. Nitrite reductase (NAD(P)H) (EC 1.7.1.4), no gene assigned.

L-lysine degradation IX
- L-Lysine + Pyruvate <-> Allysine + L-Alanine in the cytosol. L-Lysine:Pyruvate Aminotransferase, no gene assigned.

poly(ribitol phosphate) wall teichoic acid biosynthesis I (B. subtilis)
- Undecaprenyl diphospho N-acetyl-glucosamine + UDP-N-acetyl-D-mannosamine <-> N-Acetyl-beta-D-mannosaminyl-1,4-N-acetyl-D- glucosaminyldiphosphoundecaprenol + UDP in the cytosol. Udp-N-Acetyl-D-Mannosamine:N-Acetyl-Beta-D-Glucosaminyldiphosphoundecaprenol Beta-1,4-N-Acetylmannosaminyltransferase (EC 2.4.1.187), no gene assigned.

Bisphenol degradation
- 4-Hydroxyphenylacetate + H2O <-> Acetate + Quinol in the cytosol. aryl-ester hydrolase (EC 3.1.1.-, 3.1.1.2), no gene assigned.

fatty acid biosynthesis (plant mitochondria)
- 2 Malonyl-acyl-carrierprotein- <-> 2 CO2 + Acetoacetyl-ACP + ACP in the cytosol. RXN-12361 (EC 2.3.1.-), no gene assigned.

L-lysine biosynthesis I
- Pyruvate + L-Aspartate4-semialdehyde -> Dihydrodipicolinate + 2 H2O + H+ in the cytosol. L-Aspartate-4-Semialdehyde Hydro-Lyase (Adding Pyruvate And Cyclizing) (EC 4.2.1.52), no gene assigned.

Valine, leucine and isoleucine biosynthesis
- Pyruvate + H+ + 2-Oxobutyrate <-> CO2 + 2-Aceto-2-hydroxybutanoate in the cytosol. Pyruvate:2-Oxobutanoate Acetaldehydetransferase (Decarboxylating) (EC 2.2.1.6), no gene assigned.

capsaicin biosynthesis
- Isobutyryl-CoA + 9 NADPH + 8 H+ + 2 Malonyl-acyl-carrierprotein- <-> (E)-8-methyl-6-nonenoate + 5 H2O + 9 NADP + CoA + 2 ACP in the cytosol. rxn41088_c, no gene assigned.
- 3 H2O + H+ + Isobutyryl-CoA + 2 Malonyl-acyl-carrierprotein- <-> 4 O2 + CoA + 2 ACP + (E)-8-methyl-6-nonenoate in the cytosol. RXN-8926, no gene assigned.

nitrate reduction I (denitrification)
- Nitrite [extracellular] + Nitrate [extracellular] <-> Nitrite [cytosol] + Nitrate [cytosol]. Trans-Rxn0-239.Cp, no gene assigned.

nitrite-dependent anaerobic methane oxidation
- 2 NO <-> O2 + N2 in the cytosol. R09996, no gene assigned.

indole-3-acetate degradation
- O2 + 3 H+ + Anthranilate + NADH-P-OR-NOP <-> CO2 + NH3 + Catechol + NAD(P)+ in the cytosol. Anthranilate Hydroxylase (EC 1.14.12.1), no gene assigned.

Monoterpenoid biosynthesis
- H2O + Geranyldiphosphate <-> Fenchyl alcohol + PPi + H+ in the cytosol. Geranyl-Diphosphate Diphosphate-Lyase [Cyclizing, (-)-Endo-Fenchol-Forming] (EC 4.2.3.10), no gene assigned.

oleoresin monoterpene volatiles biosynthesis
- Geranyldiphosphate -> (-)-beta-Phellandrene + PPi + H+ in the cytosol. (-)-Beta-Phellandrene Synthase (EC 4.2.3.52), no gene assigned.

iron reduction and absorption
- 2 Fe2+ [extracellular] <-> 2 Fe2+ [cytosol]. RXN-9458.ce, no gene assigned.

L-lysine degradation XI (mammalian)
- H2O + Allysine + NAD(P)+ <-> 2 H+ + L-2-Aminoadipate + NADH-P-OR-NOP in the cytosol. L-Alpha-Aminoadipate Delta-Semialdehyde:Nad+ Oxidoreductase (EC 1.2.1.31), no gene assigned.

enterobacterial common antigen biosynthesis
- UDP-N-acetylglucosamine + Undecaprenylphosphate <-> UMP + Undecaprenyl diphospho N-acetyl-glucosamine in the cytosol. Udp-N-Acetyl-D-Glucosamine:Undecaprenyl-Phosphate N-Acetyl-D-Glucosamine Phosphotransferase (EC 2.7.8.33), no gene assigned.

2-amino-3-carboxymuconate semialdehyde degradation to glutaryl-CoA
- NAD + 2-Oxoadipate <-> (3E)-2-oxohex-3-enedioate + NADH + H+ in the cytosol. rxn44063_c, no gene assigned.

toluene degradation IV (aerobic) (via catechol)
- H2O + NAD + 2-Hydroxymuconic semialdehyde <-> (2Z,4E)-2-hydroxyhexa-2,4-dienedioate + NADH + 2 H+ in the cytosol. rxn40789_c (EC 1.2.1.85), no gene assigned.

orthanilate degradation
- (2Z,4E)-2-hydroxyhexa-2,4-dienedioate <-> (3E)-2-oxohex-3-enedioate in the cytosol. RXN-13120, no gene assigned.

rubber biosynthesis
- Isopentenyldiphosphate + Farnesyldiphosphate -> trans,trans,cis-Geranylgeranyl diphosphate + PPi + H+ in the cytosol. Farnesyl Diphosphate:Isopentenyl Diphosphate Farnesyl Cistransferase (EC 2.5.1.-), no gene assigned.

superpathway of fatty acid biosynthesis initiation (E. coli)
- Malonyl-acyl-carrierprotein- <-> CO2 + Acetyl-ACP in the cytosol. Malonyl-[Acyl-Carrier-Protein] Carboxy-Lyase (EC 2.3.1.-, 2.3.1.41, 4.1.1.-), no gene assigned.

4-aminophenol degradation
- p-Aminophenol + H2O + H+ <-> NH3 + Quinol in the cytosol. benzene-1,4-diol synthase (EC 3.5.4.-), no gene assigned.

nitrogen fixation II (flavodoxin)
- 6 Reduced-flavodoxins + H2O + ATP + 7 H+ + N2 <-> 6 Oxidized-flavodoxins + ADP + Phosphate + 2 NH3 in the cytosol. Reduced Flavodoxin:Dinitrogen Oxidoreductase (Atp-Hydrolysing) (EC 1.19.6.1), no gene assigned.